Sulfur cycle - Syntrophotalea acetylenivorans
KEGG pathway pef01320
Organism: Syntrophotalea acetylenivorans (Prokaryotes > Bacteria > Thermodesulfobacteriota > Syntrophotalea)
Genes are placed on KEGG's reference pathway by orthology. The organism may not use every step.
Class: Pathway map

[Reactions]
* Sulfate => Adenylyl sulfate. ATP + Sulfate <=> Diphosphate + Adenylyl sulfate (R00529, EC 2.7.7.4). Catalysed by sulfate adenylyltransferase subunit 2: A7E78_12205.
* 3'-Phosphoadenylyl sulfate => Sulfite. Thioredoxin + 3'-Phosphoadenylyl sulfate <=> Thioredoxin disulfide + Sulfite + Adenosine 3',5'-bisphosphate (R02021, EC 1.8.4.8). Catalysed by phosphoadenosine phosphosulfate reductase: A7E78_12200.
* Hydrogen sulfide => L-Cysteine. O-Acetyl-L-serine + Hydrogen sulfide <=> L-Cysteine + Acetate (R00897, EC 2.5.1.47). Catalysed by cysteine synthase: A7E78_03600, A7E78_04420, A7E78_13750.

[Modules complete in this genome]
* Cysteine biosynthesis, serine => cysteine (M00021)
